Glutathione metabolism - Alcanivorax sp. NBRC 101098
KEGG pathway aln00480
Organism: Alcanivorax sp. NBRC 101098 (Prokaryotes > Bacteria > other Gammaproteobacteria > Alcanivorax)
Projected from a reference pathway through KEGG orthologs, so not all of it need apply to this organism.
Class: Metabolism > Metabolism of other amino acids

Glutathione biosynthesis, glutamate => glutathione (module M00118, complete in this genome):
1) L-Glutamate => gamma-L-Glutamyl-L-cysteine. ATP + L-Glutamate + L-Cysteine <=> ADP + Orthophosphate + gamma-L-Glutamyl-L-cysteine (R00894, EC 6.3.2.2). Catalysed by glutamate---cysteine ligase: AS19_02720.
2) gamma-L-Glutamyl-L-cysteine => Glutathione. ATP + gamma-L-Glutamyl-L-cysteine + Glycine <=> ADP + Orthophosphate + Glutathione (R00497, EC 6.3.2.3). Catalysed by glutathione synthase: AS19_01120.

Further reactions:
NADPH + Glutathione disulfide => NADP+ + Glutathione. 2 Glutathione + NADP+ <=> Glutathione disulfide + NADPH + H+ (R00115, EC 1.8.1.7). Catalysed by glutathione reductase (NADPH): AS19_14710.
Glutathione => Glutathione disulfide. Hydrogen peroxide + 2 Glutathione <=> Glutathione disulfide + 2 H2O (R00274, EC 1.11.1.9). Catalysed by glutathione peroxidase: AS19_26990.
Glutathione => Cys-Gly + L-Glutamate. Glutathione + H2O <=> Cys-Gly + L-Glutamate (R00494, EC 3.4.19.13). Catalysed by gamma-glutamyltranspeptidase / glutathione hydrolase: AS19_00820.
Cys-Gly => Glycine + L-Cysteine. Cys-Gly + H2O <=> L-Cysteine + Glycine (R00899, EC 3.4.11.1, 3.4.11.2). Catalysed by leucyl aminopeptidase: AS19_05100; aminopeptidase N: AS19_10630.
Glutathione + L-Amino acid => (5-L-Glutamyl)-L-amino acid + Cys-Gly. Glutathione + L-Amino acid <=> Cys-Gly + (5-L-Glutamyl)-L-amino acid (R01262, EC 2.3.2.2). Catalysed by gamma-glutamyltranspeptidase / glutathione hydrolase: AS19_00820.
RX + Glutathione => R-S-Glutathione. RX + Glutathione <=> Halide + R-S-Glutathione (R03522, EC 2.5.1.18). Catalysed by glutathione S-transferase: AS19_02390, AS19_09260.
R-S-Glutathione => R-S-Cysteinylglycine + L-Glutamate. R-S-Glutathione + H2O <=> R-S-Cysteinylglycine + L-Glutamate (R03916, EC 2.3.2.2). Catalysed by gamma-glutamyltranspeptidase / glutathione hydrolase: AS19_00820.
R-S-Cysteinylglycine => S-Substituted L-cysteine + Glycine. R-S-Cysteinylglycine + H2O <=> S-Substituted L-cysteine + Glycine (R04951, EC 3.4.11.1, 3.4.11.2). Catalysed by leucyl aminopeptidase: AS19_05100; aminopeptidase N: AS19_10630.
Glutathione => Glutathione disulfide. 2 Glutathione + ROOH <=> Glutathione disulfide + H2O + ROH (R12578, EC 1.11.1.27). Catalysed by glutathione-dependent peroxiredoxin: AS19_26930; glutaredoxin/glutathione-dependent peroxiredoxin: AS19_00450.
NADP+ => NADPH. Isocitrate + NADP+ <=> 2-Oxoglutarate + CO2 + NADPH + H+ (R00267, EC 1.1.1.42). Catalysed by isocitrate dehydrogenase: AS19_13530, AS19_13540.
Putrescine => Spermidine. S-Adenosylmethioninamine + Putrescine <=> 5'-Methylthioadenosine + Spermidine (R01920, EC 2.5.1.16). Catalysed by spermidine synthase: AS19_24600.
Cadaverine => Aminopropylcadaverine. S-Adenosylmethioninamine + Cadaverine <=> 5'-Methylthioadenosine + Aminopropylcadaverine (R08359, EC 2.5.1.16). Catalysed by spermidine synthase: AS19_24600.

Modules complete in this genome:
Glutathione biosynthesis, glutamate => glutathione (M00118)
